Metabolic pathways - Vitis riparia (riverbank grape) (part 10 of 13)
KEGG pathway vri01100
Organism: Vitis riparia (riverbank grape) (Eukaryotes > Plants > Eudicots > Grape family)
The steps and any description are KEGG's general ones. This genome's genes are matched to them by orthology.

## Further reactions
- Protoporphyrin <=> Magnesium protoporphyrin. ATP + Protoporphyrin + Magnesium cation + H2O <=> ADP + Orthophosphate + Magnesium protoporphyrin + 2 H+ (R03877, EC 6.6.1.1). Catalysed by magnesium chelatase subunit H: 117921196; magnesium chelatase subunit D: 117916503; magnesium chelatase subunit I: 117923860.
- Magnesium protoporphyrin <=> Magnesium protoporphyrin monomethyl ester. S-Adenosyl-L-methionine + Magnesium protoporphyrin <=> S-Adenosyl-L-homocysteine + Magnesium protoporphyrin monomethyl ester (R04237, EC 2.1.1.11). Catalysed by magnesium-protoporphyrin O-methyltransferase: 117904922.
- Links NADPH + Magnesium protoporphyrin monomethyl ester and NADP+ + Divinylprotochlorophyllide. Magnesium protoporphyrin monomethyl ester + 3 NADPH + 3 H+ + 3 Oxygen <=> Divinylprotochlorophyllide + 3 NADP+ + 5 H2O (R10068, EC 1.14.13.81). Catalysed by magnesium-protoporphyrin IX monomethyl ester (oxidative) cyclase: 117919975.
- Protochlorophyllide <=> Chlorophyllide. Chlorophyllide + NADP+ <=> Protochlorophyllide + NADPH + H+ (R03845, EC 1.3.1.33). Catalysed by protochlorophyllide reductase: 117908849, 117926703.
- Chlorophyllide <=> Chlorophyll a. Chlorophyll a + H2O <=> Chlorophyllide + Phytol (R05618, EC 3.1.1.14). Catalysed by chlorophyllase: 117913783, 117917855, 117918826, 117919171.
- Chlorophyllide <=> Chlorophyll a. Chlorophyllide + Phytyl diphosphate <=> Chlorophyll a + Diphosphate (R06284, EC 2.5.1.62). Catalysed by chlorophyll/bacteriochlorophyll a synthase: 117920752.
- Chlorophyllide <=> 7(1)-Hydroxychlorophyllide a. Chlorophyllide + Oxygen + NADPH + H+ <=> 7(1)-Hydroxychlorophyllide a + H2O + NADP+ (R08203, EC 1.14.13.122). Catalysed by chlorophyllide a oxygenase: 117907271.
- 7(1)-Hydroxychlorophyllide a <=> Chlorophyllide b. 7(1)-Hydroxychlorophyllide a + Oxygen + NADPH + H+ <=> Chlorophyllide b + 2 H2O + NADP+ (R08204, EC 1.14.13.122). Catalysed by chlorophyllide a oxygenase: 117907271.
- 7(1)-Hydroxychlorophyllide a <=> Chlorophyllide b. 7(1)-Hydroxychlorophyllide a + NAD+ <=> Chlorophyllide b + NADH + H+ (R08914, EC 1.1.1.294). Catalysed by chlorophyll(ide) b reductase: 117919697, 117925479.
- 7(1)-Hydroxychlorophyllide a <=> Chlorophyllide b. 7(1)-Hydroxychlorophyllide a + NADP+ <=> Chlorophyllide b + NADPH + H+ (R08915, EC 1.1.1.294). Catalysed by chlorophyll(ide) b reductase: 117919697, 117925479.
- Divinylprotochlorophyllide <=> Protochlorophyllide. Divinylprotochlorophyllide + NADPH + H+ <=> Protochlorophyllide + NADP+ (R06896, EC 1.3.1.75). Catalysed by divinyl chlorophyllide a 8-vinyl-reductase: 117913865.
- Heme <=> Heme O. Heme + H2O + trans,trans-Farnesyl diphosphate <=> Heme O + Diphosphate (R07411, EC 2.5.1.141). Catalysed by heme o synthase: 117931589.
- Heme O <=> Heme A. Heme O + H2O + 2 Acceptor <=> Heme A + 2 Reduced acceptor (R07412, EC 1.17.99.9). Catalysed by heme a synthase: 117909003.
- Heme <=> Biliverdin. Heme + 6 Reduced ferredoxin + 3 Oxygen + 6 H+ <=> Biliverdin + Fe2+ + CO + 6 Oxidized ferredoxin + 3 H2O (R11579, EC 1.14.15.20). Catalysed by heme oxygenase (biliverdin-producing, ferredoxin): 117925736.
- L-Proline <=> 1-Pyrroline-2-carboxylate. L-Proline + NAD+ <=> 1-Pyrroline-2-carboxylate + NADH + H+ (R01246, EC 1.5.1.1). Catalysed by 1-piperideine-2-carboxylate/1-pyrroline-2-carboxylate reductase [NAD(P)H]: 117932995.
- L-Proline <=> 1-Pyrroline-2-carboxylate. L-Proline + NADP+ <=> 1-Pyrroline-2-carboxylate + NADPH + H+ (R01249, EC 1.5.1.1). Catalysed by 1-piperideine-2-carboxylate/1-pyrroline-2-carboxylate reductase [NAD(P)H]: 117932995.
- L-Proline <=> Hydroxyproline. L-Proline + 2-Oxoglutarate + Oxygen <=> Hydroxyproline + Succinate + CO2 (R01252, EC 1.14.11.2). Catalysed by prolyl 4-hydroxylase: 117907612, 117908559, 117913628, 117914723, 117915106, 117917875, 117931067, 117933673.
- Hydroxyproline <=> L-1-Pyrroline-3-hydroxy-5-carboxylate. Hydroxyproline + NAD+ <=> L-1-Pyrroline-3-hydroxy-5-carboxylate + NADH + H+ (R03291, EC 1.5.1.2). Catalysed by pyrroline-5-carboxylate reductase: 117920880.
- Hydroxyproline <=> L-1-Pyrroline-3-hydroxy-5-carboxylate. Hydroxyproline + NADP+ <=> L-1-Pyrroline-3-hydroxy-5-carboxylate + NADPH + H+ (R03293, EC 1.5.1.2). Catalysed by pyrroline-5-carboxylate reductase: 117920880.
- alpha-D-Ribose 1-phosphate <=> D-Ribose 5-phosphate (R01057, EC 5.4.2.2). Catalysed by phosphoglucomutase: 117915456, 117933642.
- UMP <=> UTP. UTP + H2O <=> UMP + Diphosphate (R00662, EC 3.6.1.9). Catalysed by ectonucleotide pyrophosphatase/phosphodiesterase family member 1/3: 117925448.
- UMP <=> Uridine. UMP + H2O <=> Uridine + Orthophosphate (R00963, EC 3.1.3.5). Catalysed by 5'/3'-nucleotidase: 117914765, 117922413, 117924900.
- UMP <=> Uracil. UMP + Diphosphate <=> Uracil + 5-Phospho-alpha-D-ribose 1-diphosphate (R00966, EC 2.4.2.9). Catalysed by uracil phosphoribosyltransferase: 117919559, 117921172.
- UMP <=> Uridine. UTP + Uridine <=> UDP + UMP (R00967). Catalysed by uridine kinase: 117904508, 117904945, 117909646, 117924858, 117930150, 117930187.
- UMP <=> Uridine. GTP + Uridine <=> GDP + UMP (R00968, EC 2.7.1.48). Catalysed by uridine kinase: 117904508, 117904945, 117909646, 117924858, 117930150, 117930187.
- UMP <=> Uridine. ITP + Uridine <=> IDP + UMP (R00970). Catalysed by uridine kinase: 117904508, 117904945, 117909646, 117924858, 117930150, 117930187.
- UMP <=> Uridine. dGTP + Uridine <=> dGDP + UMP (R01880). Catalysed by uridine kinase: 117904508, 117904945, 117909646, 117924858, 117930150, 117930187.
- UMP <=> Uridine. dTTP + Uridine <=> dTDP + UMP (R02097). Catalysed by uridine kinase: 117904508, 117904945, 117909646, 117924858, 117930150, 117930187.
- UMP <=> Uridine. dCTP + Uridine <=> dCDP + UMP (R02327). Catalysed by uridine kinase: 117904508, 117904945, 117909646, 117924858, 117930150, 117930187.
- UMP <=> Uridine. dUTP + Uridine <=> dUDP + UMP (R02332). Catalysed by uridine kinase: 117904508, 117904945, 117909646, 117924858, 117930150, 117930187.
- Riboflavin <=> FMN. FMN + H2O <=> Riboflavin + Orthophosphate (R00548, EC 3.1.3.102, 3.1.3.2). Catalysed by tartrate-resistant acid phosphatase type 5: 117918073; FMN hydrolase / 5-amino-6-(5-phospho-D-ribitylamino)uracil phosphatase: 117912909; riboflavin kinase / FMN hydrolase: 117924200, 117927266.
- FAD <=> FMN. FAD + H2O <=> AMP + FMN (R00160, EC 3.6.1.18, 3.6.1.9). Catalysed by ectonucleotide pyrophosphatase/phosphodiesterase family member 1/3: 117925448; ADP-ribose/FAD diphosphatase: 117919763.
- Thiamin diphosphate <=> Thiamin monophosphate. Thiamin diphosphate + H2O <=> Thiamin monophosphate + Orthophosphate (R00615, EC 3.6.1.15, 3.6.1.-). Catalysed by nucleoside-triphosphatase: 117912959; ribosome biogenesis GTPase / thiamine phosphate phosphatase: 117919568.
- Thiamin diphosphate <=> Thiamin triphosphate. Thiamin diphosphate + ADP <=> Thiamin triphosphate + AMP (R11319, EC 2.7.4.3). Catalysed by adenylate kinase: 117905228, 117906759, 117925402, 117925405, 117928061, 117929828, 117934415.
- 1-Phosphatidyl-D-myo-inositol <=> Inositol 1-phosphate. 1-Phosphatidyl-D-myo-inositol + H2O <=> Inositol 1-phosphate + 1,2-Diacyl-sn-glycerol (R03332, EC 3.1.4.11, 3.1.4.3). Catalysed by phospholipase C: 117904804, 117915701, 117916076, 117932337; phosphatidylinositol phospholipase C, delta: 117915901, 117916487, 117916746, 117919773, 117920433, 117928253, 117929394.
- Inositol 1-phosphate <=> myo-Inositol. Inositol 1-phosphate + H2O <=> myo-Inositol + Orthophosphate (R01185, EC 3.1.3.25). Catalysed by myo-inositol-1(or 4)-monophosphatase: 117915497; inositol-phosphate phosphatase / L-galactose 1-phosphate phosphatase: 117923349; inositol-phosphate phosphatase / L-galactose 1-phosphate phosphatase / histidinol-phosphatase: 117909421.
- myo-Inositol + CDP-diacylglycerol <=> 1-Phosphatidyl-D-myo-inositol. CDP-diacylglycerol + myo-Inositol <=> CMP + 1-Phosphatidyl-D-myo-inositol (R01802, EC 2.7.8.11). Catalysed by CDP-diacylglycerol--inositol 3-phosphatidyltransferase: 117909633.
- 1-Phosphatidyl-D-myo-inositol <=> 1-Phosphatidyl-1D-myo-inositol 3-phosphate. ATP + 1-Phosphatidyl-D-myo-inositol <=> ADP + 1-Phosphatidyl-1D-myo-inositol 3-phosphate (R03362, EC 2.7.1.137). Catalysed by phosphatidylinositol 3-kinase: 117915042.
- 1-Phosphatidyl-D-myo-inositol <=> 1-Phosphatidyl-1D-myo-inositol 3-phosphate. 1-Phosphatidyl-1D-myo-inositol 3-phosphate + H2O <=> 1-Phosphatidyl-D-myo-inositol + Orthophosphate (R03363, EC 3.1.3.67). Catalysed by phosphatidylinositol-3,4,5-trisphosphate 3-phosphatase and dual-specificity protein phosphatase PTEN: 117911069, 117918638, 117930031.
- 1-Phosphatidyl-D-myo-inositol <=> 1-Phosphatidyl-1D-myo-inositol 4-phosphate. 1-Phosphatidyl-1D-myo-inositol 4-phosphate + H2O <=> 1-Phosphatidyl-D-myo-inositol + Orthophosphate (R11680, EC 3.1.3.-). Catalysed by phosphatidylinositol 4-phosphatase: 117911997, 117920131.
- (GlcN)1 (Ino(acyl)-P)1 (Man)4 (EtN)1 (P)1 <=> (GlcN)1 (Ino(acyl)-P)1 (Man)4 (EtN)2 (P)2. Phosphatidylethanolamine + G00140 <=> 1,2-Diacyl-sn-glycerol + G00141 (R05923, EC 2.7.-.-). Catalysed by GPI ethanolamine phosphate transferase 2/3 subunit F: 117921421; GPI ethanolamine phosphate transferase 3 subunit O: 117922275, 117922336.
- (GlcN)1 (Ino(acyl)-P)1 (Man)4 (EtN)2 (P)2 <=> (GlcN)1 (Ino(acyl)-P)1 (Man)4 (EtN)3 (P)3. Phosphatidylethanolamine + G00141 <=> 1,2-Diacyl-sn-glycerol + G00151 (R05924, EC 2.7.-.-). Catalysed by GPI ethanolamine phosphate transferase 2/3 subunit F: 117921421; ethanolamine phosphate transferase 2 subunit G: 117918707.
- Menaquinone <=> Menaquinol. Menaquinone + H+ + NADH <=> Menaquinol + NAD+ (R02964, EC 1.6.5.2). Catalysed by NAD(P)H dehydrogenase (quinone): 117909670, 117909875, 117913530, 117916219, 117923295, 117923405.
- 2-Polyprenyl-6-methoxyphenol <=> 2-Polyprenyl-6-methoxy-1,4-benzoquinone. 2-Polyprenyl-6-methoxyphenol + Oxygen <=> 2-Polyprenyl-6-methoxy-1,4-benzoquinone + H2O (R08773, EC 1.14.13.-). Catalysed by 4-hydroxy-3-polyprenylbenzoate 5-hydroxylase / 2-methoxy-6-polyprenylphenol 4-hydroxylase: 117911732.
- 2-Polyprenyl-6-methoxy-1,4-benzoquinone <=> 2-Polyprenyl-3-methyl-6-methoxy-1,4-benzoquinone. 2-Polyprenyl-6-methoxy-1,4-benzoquinone + S-Adenosyl-L-methionine <=> 2-Polyprenyl-3-methyl-6-methoxy-1,4-benzoquinone + S-Adenosyl-L-homocysteine (R08774). Catalysed by 2-methoxy-6-polyprenyl-1,4-benzoquinol methylase: 117934284.
- L-Homocysteine <=> L-Methionine. S-Methyl-L-methionine + L-Homocysteine <=> 2 L-Methionine (R11063, EC 2.1.1.10). Catalysed by homocysteine S-methyltransferase: 117904462, 117913941, 117919210.
- UDP-N-acetylmuramoyl-L-alanyl-D-glutamyl-6-carboxy-L-lysyl-D-alanyl-D-alanine <=> Undecaprenyl-diphospho-N-acetylmuramoyl-L-alanyl-D-glutamyl-meso-2,6-diaminopimeloyl-D-alanyl-D-alanine. UDP-N-acetylmuramoyl-L-alanyl-D-glutamyl-6-carboxy-L-lysyl-D-alanyl-D-alanine + di-trans,poly-cis-Undecaprenyl phosphate <=> UMP + Undecaprenyl-diphospho-N-acetylmuramoyl-L-alanyl-D-glutamyl-meso-2,6-diaminopimeloyl-D-alanyl-D-alanine (R05630, EC 2.7.8.13). Catalysed by phospho-N-acetylmuramoyl-pentapeptide-transferase: 117924189.
- Undecaprenyl-diphospho-N-acetylmuramoyl-L-alanyl-D-glutamyl-meso-2,6-diaminopimeloyl-D-alanyl-D-alanine <=> Undecaprenyl-diphospho-N-acetylmuramoyl-(N-acetylglucosamine)-L-alanyl-D-glutamyl-meso-2,6-diaminopimeloyl-D-alanyl-D-alanine. Undecaprenyl-diphospho-N-acetylmuramoyl-L-alanyl-D-glutamyl-meso-2,6-diaminopimeloyl-D-alanyl-D-alanine + UDP-N-acetyl-alpha-D-glucosamine <=> Undecaprenyl-diphospho-N-acetylmuramoyl-(N-acetylglucosamine)-L-alanyl-D-glutamyl-meso-2,6-diaminopimeloyl-D-alanyl-D-alanine + UDP (R05032, EC 2.4.1.227). Catalysed by UDP-N-acetylglucosamine--N-acetylmuramyl-(pentapeptide) pyrophosphoryl-undecaprenol N-acetylglucosamine transferase: 117903973.
- UDP-glucose <=> D-Glucose 1-phosphate. UDP-glucose + H2O <=> UMP + D-Glucose 1-phosphate (R00287, EC 3.6.1.9). Catalysed by ectonucleotide pyrophosphatase/phosphodiesterase family member 1/3: 117925448.
- Sucrose <=> D-Glucose + D-Fructose. Sucrose + H2O <=> D-Fructose + D-Glucose (R00801, EC 3.2.1.20, 3.2.1.26). Catalysed by alpha-glucosidase: 117924239, 117924240; beta-fructofuranosidase: 117904968, 117921055, 117922066, 117933974; beta-fructofuranosidase: 117905412, 117906703, 117911049, 117914368, 117915975, 117928086, 117930716, 117932663.
- alpha,alpha-Trehalose <=> D-Glucose. alpha,alpha-Trehalose + H2O <=> 2 D-Glucose (R00010, EC 3.2.1.28). Catalysed by alpha,alpha-trehalase: 117927106.
- UDP-glucose <=> Sucrose. UDP-glucose + D-Fructose <=> UDP + Sucrose (R00806, EC 2.4.1.13). Catalysed by sucrose synthase: 117912209, 117914836, 117917576, 117924712, 117934381.
- UDP-glucose <=> alpha,alpha'-Trehalose 6-phosphate. UDP-glucose + alpha-D-Glucose 6-phosphate <=> UDP + alpha,alpha'-Trehalose 6-phosphate (R02737, EC 2.4.1.15). Catalysed by trehalose 6-phosphate synthase/phosphatase: 117904433, 117909342, 117912151, 117912554, 117923297, 117924059, 117927096, 117932598.
- alpha,alpha'-Trehalose 6-phosphate <=> alpha,alpha-Trehalose. alpha,alpha'-Trehalose 6-phosphate + H2O <=> alpha,alpha-Trehalose + Orthophosphate (R02778, EC 3.1.3.12). Catalysed by trehalose 6-phosphate phosphatase: 117904987, 117907217, 117917425, 117931871, 117933472; trehalose 6-phosphate synthase/phosphatase: 117904433, 117909342, 117912151, 117912554, 117923297, 117924059, 117927096, 117932598.
- Cellobiose <=> D-Glucose. Cellobiose + H2O <=> 2 D-Glucose (R00306, EC 3.2.1.21). Catalysed by beta-glucosidase: 117908430, 117915435, 117915970, 117915972, 117915973, 117917764, 117918416, 117918417, 117918491, 117918492, 117922109, 117922197, 117927515, 117928860, 117928902; beta-glucosidase: 117916062, 117916531, 117916699, 117916969, 117920749, 117922470, 117927640, 117930500, 117930501; beta-glucosidase: 117905182, 117905216, 117908428, 117909374, 117923264.
- Cellulose <=> Cellodextrin. Cellulose + H2O <=> Cellulose + Cellodextrin (R11307, EC 3.2.1.4). Catalysed by endoglucanase: 117906077, 117907020, 117907041, 117907925, 117911246, 117913381, 117913431, 117918597, 117918884, 117919340, 117926295, 117926598, 117928508, 117928509, 117929561, 117930944, 117930952, 117931634, 117933015, 117934094.
- Cellodextrin <=> Cellobiose. Cellodextrin + (n-2) H2O <=> (n-2) D-Glucose + Cellobiose (R02887, EC 3.2.1.21). Catalysed by beta-glucosidase: 117908430, 117915435, 117915970, 117915972, 117915973, 117917764, 117918416, 117918417, 117918491, 117918492, 117922109, 117922197, 117927515, 117928860, 117928902; beta-glucosidase: 117916062, 117916531, 117916699, 117916969, 117920749, 117922470, 117927640, 117930500, 117930501; beta-glucosidase: 117905182, 117905216, 117908428, 117909374, 117923264.
- Cellodextrin <=> Cellobiose (R11308, EC 3.2.1.4). Catalysed by endoglucanase: 117906077, 117907020, 117907041, 117907925, 117911246, 117913381, 117913431, 117918597, 117918884, 117919340, 117926295, 117926598, 117928508, 117928509, 117929561, 117930944, 117930952, 117931634, 117933015, 117934094.
- 1,3-beta-D-Glucan <=> D-Glucose. 1,3-beta-D-Glucan + H2O <=> D-Glucose + 1,3-beta-D-Glucan (R00308, EC 3.2.1.39). Catalysed by glucan endo-1,3-beta-glucosidase 1/2/3: 117916273, 117923926, 117929613, 117929635; glucan endo-1,3-beta-glucosidase 4: 117915863; glucan endo-1,3-beta-glucosidase 5/6: 117922071.
- beta-D-Glucoside <=> D-Glucose. beta-D-Glucoside + H2O <=> D-Glucose + ROH (R03527, EC 3.2.1.21). Catalysed by beta-glucosidase: 117908430, 117915435, 117915970, 117915972, 117915973, 117917764, 117918416, 117918417, 117918491, 117918492, 117922109, 117922197, 117927515, 117928860, 117928902; beta-glucosidase: 117916062, 117916531, 117916699, 117916969, 117920749, 117922470, 117927640, 117930500, 117930501; beta-glucosidase: 117905182, 117905216, 117908428, 117909374, 117923264.
- UDP-glucuronate <=> UDP-apiose. UDP-glucuronate <=> UDP-apiose + CO2 (R01386). Catalysed by UDP-apiose/xylose synthase: 117911882, 117915986, 117916548.
- D-Glucuronolactone <=> D-Glucarate. D-Glucuronolactone + NAD+ + 2 H2O <=> D-Glucarate + NADH + H+ (R02957, EC 1.2.1.3). Catalysed by aldehyde dehydrogenase (NAD+): 117904975, 117907850, 117911969, 117914660, 117915686, 117915712, 117918748, 117931058; aldehyde dehydrogenase family 7 member A1: 117922584, 117925129.
- O-Succinyl-L-homoserine <=> 2-Oxobutanoate. O-Succinyl-L-homoserine + H2O <=> 2-Oxobutanoate + Succinate + Ammonia (R00999, EC 2.5.1.48). Catalysed by cystathionine gamma-synthase: 117931395, 117931396.
- O-Succinyl-L-homoserine <=> L-Homocysteine. O-Succinyl-L-homoserine + Hydrogen sulfide <=> L-Homocysteine + Succinate (R01288, EC 2.5.1.48). Catalysed by cystathionine gamma-synthase: 117931395, 117931396.
- (GlcNAc)3 (LFuc)1 (Man)3 (Asn)1 <=> (GlcNAc)3 (LFuc)2 (Man)3. GDP-L-fucose + G10770 <=> GDP + G05477 (R11318, EC 2.4.1.214). Catalysed by glycoprotein 3-alpha-L-fucosyltransferase: 117911323.
- (GlcNAc)4 (Man)3 (Asn)1 <=> (GlcNAc)4 (Man)3 (Xyl)1 (Asn)1. UDP-D-xylose + G00015 <=> UDP + G00179 (R06016, EC 2.4.2.38). Catalysed by glycoprotein 2-beta-D-xylosyltransferase: 117909098.
- (GlcNAc)4 (Man)3 (Xyl)1 (Asn)1 <=> (GlcNAc)4 (LFuc)1 (Man)3 (Xyl)1 (Asn)1. GDP-L-fucose + G00179 <=> GDP + G13056 (R09318, EC 2.4.1.214). Catalysed by glycoprotein 3-alpha-L-fucosyltransferase: 117911323.
- Indole-3-acetaldehyde <=> Indole-3-acetate. Indole-3-acetaldehyde + NAD+ + H2O <=> Indole-3-acetate + NADH + H+ (R02678, EC 1.2.1.3). Catalysed by aldehyde dehydrogenase (NAD+): 117904975, 117907850, 117911969, 117914660, 117915686, 117915712, 117918748, 117931058; aldehyde dehydrogenase family 7 member A1: 117922584, 117925129.
- Indolepyruvate <=> Indole-3-acetate. Indolepyruvate + NADPH + H+ + Oxygen <=> Indole-3-acetate + NADP+ + H2O + CO2 (R10181, EC 1.14.13.168). Catalysed by indole-3-pyruvate monooxygenase: 117905419, 117905426, 117912313, 117912418, 117913154, 117915012, 117915148, 117917545, 117917948, 117918275, 117924936.
- (Indol-3-yl)acetamide <=> Indole-3-acetate. (Indol-3-yl)acetamide + H2O <=> Indole-3-acetate + Ammonia (R03096, EC 3.5.1.4). Catalysed by amidase: 117911083, 117911084, 117911085, 117911561, 117911750, 117911817, 117911818, 117929762, 117929770.
- Indolylmethylthiohydroximate <=> Indolylmethyl-desulfoglucosinolate. Indolylmethylthiohydroximate + UDP-glucose <=> Indolylmethyl-desulfoglucosinolate + UDP (R08164, EC 2.4.1.195). Catalysed by N-hydroxythioamide S-beta-glucosyltransferase: 117920122, 117934503.
- L-Tryptophan <=> Indolepyruvate. L-Tryptophan + Pyruvate <=> Indolepyruvate + L-Alanine (R10180, EC 2.6.1.99). Catalysed by L-tryptophan---pyruvate aminotransferase: 117904710, 117912625.
- 3,4-Dihydroxy-L-phenylalanine <=> L-Tyrosine. Oxygen + 2 L-Tyrosine <=> 2 3,4-Dihydroxy-L-phenylalanine (R00031, EC 1.10.3.1). Catalysed by polyphenol oxidase: 117909091, 117910836, 117923832, 117923999.
- 3,4-Dihydroxy-L-phenylalanine <=> Dopaquinone. Oxygen + 2 3,4-Dihydroxy-L-phenylalanine <=> 2 Dopaquinone + 2 H2O (R00045, EC 1.10.3.1). Catalysed by polyphenol oxidase: 117909091, 117910836, 117923832, 117923999.
- 3-Hydroxyanthranilate <=> Cinnavalininate. 2 3-Hydroxyanthranilate + 4 Oxygen <=> Cinnavalininate + 2 Superoxide + 2 Hydrogen peroxide + 2 H+ (R02670, EC 1.11.1.6). Catalysed by catalase: 117906841, 117912453.
- Nicotinate D-ribonucleotide <=> Nicotinate. Nicotinate D-ribonucleotide + Diphosphate + ADP + Orthophosphate <=> Nicotinate + 5-Phospho-alpha-D-ribose 1-diphosphate + ATP + H2O + H+ (R01724, EC 6.3.4.21). Catalysed by nicotinate phosphoribosyltransferase: 117917326.
- Nicotinate <=> Nicotinamide. Nicotinamide + H2O <=> Nicotinate + Ammonia (R01268, EC 3.5.1.19). Catalysed by nicotinamidase: 117910660, 117911423, 117919284; nicotinamidase: 117923954, 117923977.
- Nicotinate D-ribonucleotide <=> Deamino-NAD+. Deamino-NAD+ + H2O <=> AMP + Nicotinate D-ribonucleotide (R03004, EC 3.6.1.22, 3.6.1.9). Catalysed by ectonucleotide pyrophosphatase/phosphodiesterase family member 1/3: 117925448; NAD+ diphosphatase: 117925535.
- Nicotinate D-ribonucleotide <=> Nicotinate D-ribonucleoside. Nicotinate D-ribonucleotide + H2O <=> Nicotinate D-ribonucleoside + Orthophosphate (R03346, EC 3.1.3.5, 3.1.3.-). Catalysed by 5'/3'-nucleotidase: 117914765, 117922413, 117924900; pyrimidine and pyridine-specific 5'-nucleotidase: 117918830.
- Nicotinate D-ribonucleoside <=> Nicotinate. Nicotinate D-ribonucleoside + H2O <=> Nicotinate + D-Ribose (R10046, EC 3.2.2.3). Catalysed by uridine nucleosidase: 117913940, 117921185.
- NAD+ <=> NADP+. ATP + NAD+ <=> ADP + NADP+ (R00104, EC 2.7.1.23). Catalysed by NAD+ kinase: 117906739, 117908530, 117915920.
- NAD+ <=> Nicotinamide. NAD+ + Histone N6-acetyl-L-lysine + H2O <=> Nicotinamide + Histone-L-lysine + O-Acetyl-ADP-ribose + H+ (R10633, EC 2.3.1.286). Catalysed by NAD-dependent protein deacetylase/lipoamidase sirtuin 4: 117919156; NAD-dependent protein deacetylase sirtuin 6: 117909258.
- NAD+ <=> Nicotinamide. NAD+ + Protein N6-acetyl-L-lysine + H2O <=> Nicotinamide + Protein lysine + O-Acetyl-ADP-ribose + H+ (R10634, EC 2.3.1.286). Catalysed by NAD-dependent protein deacetylase/lipoamidase sirtuin 4: 117919156; NAD-dependent protein deacetylase sirtuin 6: 117909258.
- dGDP <=> dGTP. dGTP + Pyruvate <=> dGDP + Phosphoenolpyruvate (R01858, EC 2.7.1.40). Catalysed by pyruvate kinase: 117911860, 117914073, 117916142, 117919305, 117920172, 117920354, 117920355, 117920711, 117924003, 117928630, 117931543, 117934164, 117934311.
- dGDP <=> dGMP. ATP + dGMP <=> ADP + dGDP (R02090, EC 2.7.4.8). Catalysed by guanylate kinase: 117913925, 117920793.
- dCDP <=> dCMP. ATP + dCMP <=> ADP + dCDP (R01665, EC 2.7.4.14). Catalysed by UMP-CMP kinase: 117931974, 117932350, 117932699, 117933771.
- dCDP <=> dCMP. dCDP + H2O <=> dCMP + Orthophosphate (R01667, EC 3.6.1.12). Catalysed by dCTP diphosphatase: 117904456, 117904771, 117913861, 117914944, 117914997, 117918876.
- Links Enzyme N6-(lipoyl)lysine + 4-Methyl-2-oxopentanoate and [Dihydrolipoyllysine-residue (2-methylpropanoyl)transferase] S-(3-methylbutanoyl)dihydrolipoyllysine. 4-Methyl-2-oxopentanoate + Enzyme N6-(lipoyl)lysine <=> [Dihydrolipoyllysine-residue (2-methylpropanoyl)transferase] S-(3-methylbutanoyl)dihydrolipoyllysine + CO2 (R01702, EC 1.2.4.4). Catalysed by 2-oxoisovalerate dehydrogenase E1 component subunit alpha: 117907158; 2-oxoisovalerate dehydrogenase E1 component subunit beta: 117916102.
- (22S)-22-Hydroxycampest-4-en-3-one <=> Campest-4-en-3-one. Campest-4-en-3-one + Oxygen + [Reduced NADPH---hemoprotein reductase] <=> (22S)-22-Hydroxycampest-4-en-3-one + [Oxidized NADPH---hemoprotein reductase] + H2O (R07452, EC 1.14.14.178). Catalysed by steroid 22S-hydroxylase: 117913676; steroid 22S-hydroxylase: 117926615, 117931086.
- 22alpha-Hydroxy-5alpha-campestan-3-one <=> 5alpha-Campestan-3-one. 5alpha-Campestan-3-one + Oxygen + [Reduced NADPH---hemoprotein reductase] <=> 22alpha-Hydroxy-5alpha-campestan-3-one + [Oxidized NADPH---hemoprotein reductase] + H2O (R07453, EC 1.14.14.178). Catalysed by steroid 22S-hydroxylase: 117913676; steroid 22S-hydroxylase: 117926615, 117931086.
- 5alpha-Campestan-3-one <=> Campest-4-en-3-one. Campest-4-en-3-one + NADPH + H+ <=> 5alpha-Campestan-3-one + NADP+ (R07429, EC 1.3.1.22). Catalysed by steroid 5-alpha-reductase: 117919913.
- 6-Deoxoteasterone <=> 6-Deoxocathasterone. 6-Deoxocathasterone + Oxygen <=> 6-Deoxoteasterone + H2O (R07448, EC 1.14.-.-). Catalysed by 3-epi-6-deoxocathasterone 23-monooxygenase: 117912322; 3-epi-6-deoxocathasterone 23-monooxygenase: 117921515.
- 3-Dehydro-6-deoxoteasterone <=> 6-Deoxoteasterone. 6-Deoxoteasterone + [Reduced NADPH---hemoprotein reductase] + Oxygen <=> 3-Dehydro-6-deoxoteasterone + [Oxidized NADPH---hemoprotein reductase] + 2 H2O (R12965, EC 1.14.19.79). Catalysed by 3beta,22alpha-dihydroxysteroid 3-dehydrogenase: 117929163.
- 1,4-beta-D-Mannan <=> D-Mannose. 1,4-beta-D-Mannan + (n-1) H2O <=> n D-Mannose (R01332, EC 3.2.1.78). Catalysed by mannan endo-1,4-beta-mannosidase: 117905825, 117906414, 117906647, 117907566, 117907595, 117907650, 117907810, 117907847, 117907870, 117912598, 117919550, 117919705, 117923665, 117926626.
- GDP-mannose <=> GDP-L-gulose (R07672, EC 5.1.3.18). Catalysed by GDP-D-mannose 3', 5'-epimerase: 117914766, 117931000.
- GDP-L-gulose <=> GDP-L-galactose (R07673, EC 5.1.3.-). Catalysed by GDP-D-mannose 3', 5'-epimerase: 117914766, 117931000.
- Ascorbate <=> Dehydroascorbate. Oxygen + 2 Ascorbate <=> 2 Dehydroascorbate + 2 H2O (R00068, EC 1.10.3.3). Catalysed by L-ascorbate oxidase: 117910508, 117917127.
- Ascorbate <=> Monodehydroascorbate. NAD+ + 2 Ascorbate <=> NADH + 2 Monodehydroascorbate + H+ (R00095, EC 1.6.5.4). Catalysed by monodehydroascorbate reductase (NADH): 117904568, 117920351, 117931154.
- Ascorbate <=> Dehydroascorbate. Ascorbate + Hydrogen peroxide <=> Dehydroascorbate + 2 H2O (R00644, EC 1.11.1.11). Catalysed by L-ascorbate peroxidase: 117906785, 117911064, 117912265, 117913691, 117916461, 117919656.
- Ascorbate <=> Dehydroascorbate. Dehydroascorbate + 2 Glutathione <=> Glutathione disulfide + Ascorbate (R01108, EC 1.8.5.1). Catalysed by glutathione dehydrogenase/transferase: 117929237, 117929912.
- Ascorbate <=> Monodehydroascorbate. 2 Ascorbate + Hydrogen peroxide <=> 2 Monodehydroascorbate + 2 H2O (R09540, EC 1.11.1.11). Catalysed by L-ascorbate peroxidase: 117906785, 117911064, 117912265, 117913691, 117916461, 117919656.
- Formate <=> CO2. Formate + NAD+ <=> H+ + CO2 + NADH (R00519, EC 1.17.1.9). Catalysed by formate dehydrogenase: 117930886.
- Oxalate <=> Oxalyl-CoA. ATP + Oxalate + CoA <=> AMP + Diphosphate + Oxalyl-CoA (R01558, EC 6.2.1.8). Catalysed by oxalate---CoA ligase: 117904253, 117933910.
- 4-Guanidinobutanamide <=> 4-Guanidinobutanoate. 4-Guanidinobutanamide + H2O <=> 4-Guanidinobutanoate + Ammonia (R03180, EC 3.5.1.4). Catalysed by amidase: 117911083, 117911084, 117911085, 117911561, 117911750, 117911817, 117911818, 117929762, 117929770.
- Indole <=> L-Tryptophan. L-Serine + Indole <=> L-Tryptophan + H2O (R00674, EC 4.2.1.20). Catalysed by tryptophan synthase alpha chain: 117919016; tryptophan synthase beta chain: 117909522, 117922974; tryptophan synthase beta chain: 117931442.
- Pyridoxal phosphate <=> Pyridoxamine phosphate. Pyridoxamine phosphate + H2O + Oxygen <=> Pyridoxal phosphate + Ammonia + Hydrogen peroxide (R00277, EC 1.4.3.5). Catalysed by pyridoxamine 5'-phosphate oxidase: 117932665.
- Pyridoxamine phosphate <=> Pyridoxamine. ATP + Pyridoxamine <=> ADP + Pyridoxamine phosphate (R02493, EC 2.7.1.35). Catalysed by pyridoxine kinase: 117904443, 117930737.
- Pyridoxamine phosphate <=> Pyridoxamine. Pyridoxamine + Orthophosphate <=> Pyridoxamine phosphate + H2O (R02494, EC 3.1.3.74). Catalysed by pyridoxal phosphate phosphatase PHOSPHO2: 117912396, 117922269, 117922465, 117924654.
- D-Gluconic acid <=> 6-Phospho-D-gluconate. ATP + D-Gluconic acid <=> ADP + 6-Phospho-D-gluconate (R01737, EC 2.7.1.12). Catalysed by gluconokinase: 117932951.
- O-Phospho-L-serine <=> L-Cysteine. O-Phospho-L-serine + Hydrogen sulfide <=> L-Cysteine + Orthophosphate (R07274, EC 2.5.1.47). Catalysed by cysteine synthase: 117908387, 117908464, 117914618, 117929678, 117929679, 117929680, 117929881, 117929882, 117930842.
- N-Formyl-4-amino-5-aminomethyl-2-methylpyrimidine <=> 4-Amino-5-aminomethyl-2-methylpyrimidine. N-Formyl-4-amino-5-aminomethyl-2-methylpyrimidine + H2O <=> 4-Amino-5-aminomethyl-2-methylpyrimidine + Formate (R11313, EC 3.5.1.-). Catalysed by formylaminopyrimidine deformylase / aminopyrimidine aminohydrolase: 117914109.
- 4-Amino-5-aminomethyl-2-methylpyrimidine <=> 4-Amino-5-hydroxymethyl-2-methylpyrimidine. 4-Amino-5-aminomethyl-2-methylpyrimidine + H2O <=> 4-Amino-5-hydroxymethyl-2-methylpyrimidine + Ammonia (R09993, EC 3.5.99.-). Catalysed by formylaminopyrimidine deformylase / aminopyrimidine aminohydrolase: 117914109; thiamine phosphate phosphatase / amino-HMP aminohydrolase: 117912501, 117919315.
- Androstenedione <=> 5alpha-Androstane-3,17-dione. 5alpha-Androstane-3,17-dione + NADP+ <=> Androstenedione + NADPH + H+ (R10242, EC 1.3.1.22). Catalysed by 3-oxo-5-alpha-steroid 4-dehydrogenase 3 / polyprenol reductase: 117910871.
- Estrone <=> Estradiol-17beta. Estradiol-17beta + NAD+ <=> Estrone + NADH + H+ (R02352, EC 1.1.1.62). Catalysed by 17beta-estradiol 17-dehydrogenase / very-long-chain 3-oxoacyl-CoA reductase: 117912654, 117922605, 117925182.
- Estriol <=> 16alpha-Hydroxyestrone. Estriol + NAD+ <=> 16alpha-Hydroxyestrone + NADH + H+ (R04681, EC 1.1.1.62). Catalysed by 17beta-estradiol 17-dehydrogenase / very-long-chain 3-oxoacyl-CoA reductase: 117912654, 117922605, 117925182.
- Estriol <=> 16alpha-Hydroxyestrone. Estriol + NADP+ <=> 16alpha-Hydroxyestrone + NADPH + H+ (R04682, EC 1.1.1.62). Catalysed by 17beta-estradiol 17-dehydrogenase / very-long-chain 3-oxoacyl-CoA reductase: 117912654, 117922605, 117925182.
- Estrone <=> Estradiol-17beta. Estradiol-17beta + NADP+ <=> Estrone + NADPH + H+ (R02353, EC 1.1.1.62). Catalysed by 17beta-estradiol 17-dehydrogenase / very-long-chain 3-oxoacyl-CoA reductase: 117912654, 117922605, 117925182.
- Thymidine <=> dTMP. ATP + Thymidine <=> ADP + dTMP (R01567, EC 2.7.1.21). Catalysed by thymidine kinase: 117924198, 117926185.
- dTMP <=> dTDP. dTDP + H2O <=> dTMP + Orthophosphate (R02092, EC 3.6.1.5). Catalysed by apyrase: 117916314, 117916678; apyrase: 117914816.
